One subsystem of Path2Models BMID000000140271, a genome-scale metabolic model of Ferrimonas balearica (strain DSM 9799 / CCM 4581 / PAT): 13 reactions and 16 genes.
The model assigns no subsystems; reactions are grouped by the KEGG pathway of their KEGG reaction, so a group may be only a fragment of its pathway. Arrows are two-way because the pipeline did not curate directions.

reaction | equation | compartment | EC | gene rule | PMID
ATP:FMN adenylyltransferase | H(+) + ATP + flavin mononucleotide ⇌ diphosphate(3-) + FAD | intracellular | 2.7.7.2 | ribF [Fbal_0782] or MetaCyc_GHY2_816_MONOMER | -
GTP 7,8-8,9-dihydrolase (diphosphate-forming) | 3 H2O + GTP ⇌ 2 H(+) + diphosphate(3-) + formate + 2,5-diamino-4-hydroxy-6-(5-phosphonatoribosylamino)pyrimidine(3-) | intracellular | 3.5.4.25 | ribBA [Fbal_0833] or MetaCyc_GHY2_3860_MONOMER or MetaCyc_GHY2_3862_MONOMER or MetaCyc_GHY2_871_MONOMER | -
2,5-Diamino-6-hydroxy-4-(5-phosphoribosylamino)-pyrimidine 2-aminohydrolase | H(+) + H2O + 2,5-diamino-4-hydroxy-6-(5-phosphonatoribosylamino)pyrimidine(3-) ⇌ NH4(+) + 5-amino-6-(5-phospho-D-ribosylamino)uracil | intracellular | 3.5.4.26 | ribD [Fbal_0831] or MetaCyc_GHY2_869_MONOMER | -
5-amino-6-(5-phosphoribitylamino)uracil:NADP+ 1'-oxidoreductase | H(+) + 5-amino-6-(5-phospho-D-ribosylamino)uracil + NADPH ⇌ 5-amino-6-(5-phospho-D-ribitylamino)uracil + NADP(+) | intracellular | 1.1.1.193 | ribD [Fbal_0831] or MetaCyc_GHY2_869_MONOMER | -
R07280 | 5-amino-6-(D-ribitylamino)uracil + phosphate ⇌ 5-amino-6-(5-phospho-D-ribitylamino)uracil + H2O | intracellular | 3.1.3.- | - | -
FMNH2:NADP+ oxidoreductase | 2 H(+) + flavin mononucleotide + NADPH ⇌ FMNH2 + NADP(+) | intracellular | 1.5.1.-, 1.5.1.29, 1.5.1.38, 1.5.1.39 | fre [Fbal_3571] or MetaCyc_GHY2_1061_MONOMER | -
FMNH2:NAD+ oxidoreductase | 2 H(+) + NADH(2-) + flavin mononucleotide ⇌ FMNH2 + NAD(+) | intracellular | 1.5.1.-, 1.5.1.29, 1.5.1.39, 1.5.1.41, 1.5.1.42 | fre [Fbal_3571] | -
D-ribulose 5-phosphate formate-lyase (L-3,4-dihydroxybutan-2-one 4-phosphate-forming) | H(+) + 1-deoxy-L-glycero-tetrulose 4-phosphate + formate ⇌ D-ribulose 5-phosphate(2-) | intracellular | 4.1.99.12 | ribBA [Fbal_0833] or MetaCyc_GHY2_871_MONOMER | -
ATP:riboflavin 5'-phosphotransferase | H(+) + flavin mononucleotide + ADP ⇌ riboflavin + ATP | intracellular | 2.7.1.26 | ribF [Fbal_0782] or MetaCyc_GHY2_816_MONOMER | -
6,7-Dimethyl-8-(1-D-ribityl)lumazine:6,7-dimethyl-8-(1-D-ribityl)lumazine 2,3-butanediyltransferase | H(+) + riboflavin + 5-amino-6-(D-ribitylamino)uracil ⇌ H(+) + 2 6,7-dimethyl-8-(1-D-ribityl)lumazine | intracellular | 2.5.1.9 | FBAL_RS04300 [Fbal_0832] or FBAL_RS09350 [Fbal_1842] or MetaCyc_GHY2_870_MONOMER or MetaCyc_GHY2_872_MONOMER or MetaCyc_GHY2_1898_MONOMER | -
5-amino-6-(D-ribitylamino)uracil butanedionetransferase | H(+) + 6,7-dimethyl-8-(1-D-ribityl)lumazine + 2 H2O + phosphate ⇌ H(+) + 1-deoxy-L-glycero-tetrulose 4-phosphate + 5-amino-6-(D-ribitylamino)uracil | intracellular | 2.5.1.78, 2.5.1.9 | ribH [Fbal_0834] or MetaCyc_GHY2_872_MONOMER | -
CTP:riboflavin 5'-phosphotransferase | H(+) + CDP + flavin mononucleotide ⇌ riboflavin + CTP(3-) | intracellular | 2.7.1.161 | ribF [Fbal_0782] | -
GTP 8,9-hydrolase (phosphate-forming) | 3 H2O + GTP ⇌ 2 H(+) + 2-amino-5-formylamino-6-(1-D-ribosylamino)pyrimidin-4(3H)-one 5'-phosphate + 2 phosphate | intracellular | 3.5.4.29 | MetaCyc_GHY2_3860_MONOMER or MetaCyc_GHY2_3862_MONOMER | -

Genes: ribBA, MetaCyc_GHY2_871_MONOMER, ribF, MetaCyc_GHY2_816_MONOMER, MetaCyc_GHY2_3860_MONOMER, MetaCyc_GHY2_3862_MONOMER, ribD, MetaCyc_GHY2_869_MONOMER, ribH, MetaCyc_GHY2_872_MONOMER, FBAL_RS04300, FBAL_RS09350, MetaCyc_GHY2_870_MONOMER, MetaCyc_GHY2_1898_MONOMER, fre, MetaCyc_GHY2_1061_MONOMER

Subsystem: Riboflavin metabolism